SRR9275517.asm1 (Gibbons-Lab/2021_microbiome_course_data): Amino Acid Metabolism
Organism: an organism or community that the file does not name
41 reactions and 24 genes.
The model file names no subsystems; reactions are grouped by the subsystem or pathway that their identifiers have in BiGG, VMH, KEGG or MetaCyc, so a group may be only a fragment of its pathway.

1. 2-Acetolactate methylmutase
   (S)-2-Acetolactate => 2-Oxo-3-hydroxyisovalerate  (cytosol)
   Genes: k141_24_77

2. (R)-2,3-Dihydroxy-3-methylbutanoate:NADP+ oxidoreductase
   (R)-2,3-Dihydroxy-3-methylbutanoate + NADP+ <=> 2-Oxo-3-hydroxyisovalerate + H+ + NADPH  (cytosol)
   Genes: k141_24_77

3. 2 methylbutanal dehydrogenase acid forming
   2 methylbutyraldehyde + H2O + NAD+ <=> 2 methyl butanoic acid + 2 H+ + NADH  (cytosol)

4. Acetolactate synthase, EC 2.2.1.6
   (S)-2-Acetolactate + Thiamine diphosphate <=> Hydroxy ethyl Thiamin diphosphate + Pyruvate  (cytosol)
   Genes: k141_35_32

5. O3-Acetyl-L-serine acetate-lyase (adding hydrogen sulfide)
   O-Acetyl-L-serine + Reduced thioredoxin + Thiosulfate => Acetate + L-Cysteine + Sulfite + Oxidized thioredoxin + H+  (cytosol)
   Genes: k141_38_361

6. Aspartate transaminase
   2-Oxoglutarate + L-Cysteine => L-Glutamate + Mercaptopyruvate  (cytosol)
   Genes: k141_35_8

7. Aminopeptidase
   Ala L glu L + H2O <=> L-Alanine + L-Glutamate  (cytosol)
   Genes: k141_39_149

8. L-alanine dehydrogenase, EC 1.4.1.1
   L-Alanine + H2O + NAD+ => H+ + NADH + Ammonium + Pyruvate  (cytosol)
   Genes: k141_38_108
   Rhea 18405, 18406; KEGG R00396; MetaNetX MNXR95687

9. Aminopeptidase
   Ala L asp L + H2O <=> L-Alanine + L-Aspartate  (cytosol)
   Genes: k141_39_149

10. Aminopeptidase
   H2O + H+ + Met L ala L C8H16N2O3S <=> L-Alanine + L-Methionine  (cytosol)
   Genes: k141_39_149

11. Aminopeptidase
   Gly asp L + H2O <=> L-Aspartate + Glycine  (cytosol)
   Genes: k141_39_149

12. Argininosuccinate synthase, reversible
   L-Aspartate + ATP + L-Citrulline => AMP + N(omega)-(L-Arginino)succinate + Diphosphate + H+  (cytosol)
   Genes: k141_16_83

13. Aminopeptidase
   Gly asn L + H2O <=> L-Asparagine + Glycine  (cytosol)
   Genes: k141_39_149

14. Aminopeptidase
   Gly glu L + H2O <=> L-Glutamate + Glycine  (cytosol)
   Genes: k141_39_149

15. Ornithine transacetylase, EC 2.3.1.35
   N2-Acetyl-L-ornithine + L-Glutamate <=> N-Acetyl-L-glutamate + Ornithine  (cytosol)
   Genes: k141_16_78
   Rhea 15349, 15350; KEGG R02282; MetaNetX MNXR102221

16. Ornithine carbamoyltransferase
   Carbamoyl phosphate + Ornithine <=> L-Citrulline + H+ + Phosphate  (cytosol)
   Genes: k141_16_81

17. Aminopeptidase
   Gly pro L C7H12N2O3 + H2O => Glycine + H+ + L-Proline  (cytosol)
   Genes: k141_39_149

18. Aminopeptidase
   H2O + Proline-histidine-glutamine tripeptide => L-Glutamate + L-Histidine + L-Proline  (cytosol)
   Genes: k141_39_149

19. Aminopeptidase
   H2O + Serine-glutamine-glycine tripeptide => L-Glutamate + Glycine + L-Serine  (cytosol)
   Genes: k141_39_149

20. Carbamoyl-phosphate synthase (glutamine-hydrolysing)
   2 ATP + L-Glutamine + H2O + Bicarbonate => 2 ADP + Carbamoyl phosphate + L-Glutamate + 2 H+ + Phosphate  (cytosol)
   Genes: k141_38_312 and k141_38_313

21. Chorismate synthase
   5-O-(1-Carboxyvinyl)-3-phosphoshikimate => Chorismate + Phosphate  (cytosol)
   Genes: k141_38_129

22. Cystathionine gamma-lyase
   O-Acetyl-L-serine + L-Homocysteine => Acetate + L-Cystathionine + H+  (cytosol)
   Genes: k141_38_360

23. 3-dehydroquinate synthase
   2-Dehydro-3-deoxy-D-arabino-heptonate 7-phosphate => 3-Dehydroquinate + Phosphate  (cytosol)
   Genes: k141_38_128

24. Homoserine kinase
   ATP + L-Homoserine => ADP + O-Phospho-L-homoserine + H+  (cytosol)
   Genes: k141_17_22

25. 3-isopropylmalate dehydrogenase
   3-Carboxy-2-hydroxy-4-methylpentanoate + NAD+ => (2S)-2-isopropyl-3-oxosuccinate + H+ + NADH  (cytosol)
   Genes: k141_21_51

26. (2S)-2-isopropyl-3-oxosuccinate decarboxylation (spontaneous)
   (2S)-2-isopropyl-3-oxosuccinate + H+ => 4-Methyl-2-oxopentanoate + CO2  (cytosol)

27. L-Histidinol NAD oxidoreductase
   L-Histidinol + NAD+ => H+ + L-Histidinal + NADH  (cytosol)
   Genes: k141_39_197

28. L-Histidinal NAD oxidoreductase
   H2O + L-Histidinal + NAD+ => 2 H+ + L-Histidine + NADH  (cytosol)
   Genes: k141_39_197

29. 5-methyltetrahydropteroyltriglutamate methyltransferase
   S-Adenosyl-L-homocysteine + H+ + 5 Methyltetrahydropteroyltri L glutamate C25H36N8O12 <=> S-Adenosyl-L-methionine + Tetrahydropteroyltri L glutamate C24H34N8O12  (cytosol)
   Genes: k141_38_74

30. Pyridoxal-5-phosphate synthase
   Glyceraldehyde 3-phosphate + L-Glutamine + Alpha-D-Ribose 5-phosphate => L-Glutamate + 3 H2O + H+ + Phosphate + Pyridoxal 5'-phosphate  (cytosol)
   Genes: k141_17_13 and k141_17_14
   MetaNetX MNXR103011

31. Pyridoxal-5-phosphate synthase
   Glyceraldehyde 3-phosphate + L-Glutamine + D-Ribulose 5-phosphate => L-Glutamate + 3 H2O + H+ + Phosphate + Pyridoxal 5'-phosphate  (cytosol)
   Genes: k141_17_13 and k141_17_14

32. Phosphoribosyl-ATP pyrophosphatase
   H2O + 1-(5-Phosphoribosyl)-ATP => Diphosphate + 1-(5-Phosphoribosyl)-AMP + H+  (cytosol)
   Genes: k141_38_41

33. 2 oxobutanoyl coa phosphotransacetylation
   2-Methylbutanoyl-CoA + Phosphate => 2 methylbutanoyl p + CoA  (cytosol)
   Genes: k141_38_146

34. 2 methylbutanoyl p acyl kinase
   2 methylbutanoyl p + ADP => 2 methyl butanoic acid + ATP  (cytosol)
   Genes: k141_38_145

35. Isovaleryl coa phosphotransacetylation
   Isovaleryl-CoA + Phosphate => CoA + Isovaleryl phosphate  (cytosol)
   Genes: k141_38_146

36. Isovaleryl p acyl kinase
   ADP + Isovaleryl phosphate => 3 methylbutanoic acid + ATP  (cytosol)
   Genes: k141_38_145

37. Isobutyryl phosphotransacetylase
   Isobutyryl-CoA + Phosphate => CoA + Isobutyryl phosphate  (cytosol)
   Genes: k141_38_146

38. Isobutyryl p acyl kinase
   ADP + Isobutyryl phosphate => 2 methylpropanoic acid + ATP  (cytosol)
   Genes: k141_38_145

39. 2 methylpropanoic acid transport H symport
   2 methylpropanoic acid [cytosol] + H+ [cytosol] <=> 2 methylpropanoic acid [extracellular space] + H+ [extracellular space]

40. Phospho-threonine phosphatase
   H2O + L-Threonine O-3-phosphate <=> Phosphate + L-Threonine  (cytosol)
   Genes: k141_24_119

41. Phenylpyruvate oxidation chemical
   O2 + Phenylpyruvate => Benzaldehyde + H+ + Oxalate  (cytosol)

Genes: k141_24_77, k141_38_145, k141_35_32, k141_38_361, k141_38_108, k141_39_149, k141_16_83, k141_35_8, k141_38_312, k141_38_313, k141_38_129, k141_38_360, k141_38_128, k141_17_22, k141_21_51, k141_39_197, k141_38_74, k141_16_81, k141_16_78, k141_17_13, k141_17_14, k141_38_41, k141_38_146, k141_24_119